Glyoxylate and dicarboxylate metabolism in Abiotrophia defectiva ATCC 49176
Subsystem of panAbiotrophia (opencobra/cobratoolbox), a genome-scale metabolic model of Abiotrophia defectiva ATCC 49176. It holds 9 reactions and 8 genes.

- glyoxylate + H2O + NAD+ => 2 H+ + NADH + oxalate(2-) in the cytosol. Glyoxylate Oxidase, encoded by 592010.4.peg.2503.
- H+ + (S)-lactaldehyde + NADH <=> (S)-propane-1,2-diol + NAD+ in the cytosol. lacaldehyde reductase (S-propane-1,2-diol forming) (EC 1.1.1.77), encoded by 592010.4.peg.2236.
- 2-phosphonatoglycolate(3-) + H2O => glycolate + phosphate in the cytosol. Phosphoglycolate Phosphatase (EC 3.1.3.18), encoded by 592010.4.peg.710 or 592010.4.peg.314.
- H+ + L-tartrate => CO2 + D-glycerate in the cytosol. (R,R)-tartrate carboxy-lyase (D-glycerate-forming), irreversible, encoded by 592010.4.peg.941 and 592010.4.peg.941.
- 2-Hydroxy-3-oxopropanoate + H+ + NADH <=> D-glycerate + NAD+ in the cytosol. tartronate semialdehyde reductase (EC 1.1.1, 1.1.1.60), encoded by 592010.4.peg.2486.
- 2-Hydroxy-3-oxopropanoate + H+ + NADPH <=> D-glycerate + NADP+ in the cytosol. tartronate semialdehyde reductase, NADP, encoded by 592010.4.peg.2486.
- L-tartrate => H2O + Oxaloacetate in the cytosol. L(+)-tartrate dehydratase (EC 4.2.1.32), encoded by 592010.4.peg.2244 or 592010.4.peg.2243.
- NAD+ + L-tartrate <=> H+ + NADH + Oxaloglycolate in the cytosol. tartrate dehydrogenase (EC 1.1.1.93), encoded by 592010.4.peg.941 and 592010.4.peg.941.
- NAD+ + meso-Tartrate <=> H+ + NADH + Oxaloglycolate in the cytosol. meso-Tartaric acid:NAD+ oxidoreductase (EC 1.1.1.93), encoded by 592010.4.peg.941 and 592010.4.peg.941.